KBase model GCF_000807255.1: Fructose and mannose metabolism
Organism: Clostridium pasteurianum DSM 525 = ATCC 6013
8 reactions and 9 genes.
The model file names no subsystems; reactions are grouped by the subsystem or pathway that their identifiers have in BiGG, VMH, KEGG or MetaCyc, so a group may be only a fragment of its pathway.

reaction | equation | compartment | EC | gene rule | PMID
ATP:D-fructose-1-phosphate 6-phosphotransferase | ATP + D-fructose-1-phosphate <-> ADP + H+ + D-fructose-1,6-bisphosphate | cytosol | 2.7.1.56 | CLPA_RS19430 | -
rxn02313 | NADPH + H+ + L-Sorbose 1P <-> NADP + Sorbitol 6-phosphate | cytosol | 1.1.1.- | CLPA_RS14080 | -
D-sorbitol-6-phosphate:NAD 2-oxidoreductase | NAD + Sorbitol 6-phosphate <-> NADH + H+ + D-fructose-6-phosphate | cytosol | 1.1.1.140 | CLPA_RS13995 and CLPA_RS14105 | -
D-Fructose 1-phosphate D-glyceraldehyde-3-phosphate-lyase | D-fructose-1-phosphate <-> Glycerone-phosphate + D-Glyceraldehyde | cytosol | 4.1.2.13 | CLPA_RS06310 | -
D-Glucitol:NAD+ 2-oxidoreductase | NAD + Sorbitol <-> NADH + H+ + D-Fructose | cytosol | 1.1.1.124, 1.1.1.138, 1.1.1.14 | CLPA_RS09205 | -
D-Mannose 6-phosphate 1,6-phosphomutase | D-mannose-6-phosphate <-> D-Mannose1-phosphate | cytosol | 5.4.2.8 | CLPA_RS00880 | -
GTP:alpha-D-mannose-1-phosphate guanylyltransferase | GTP + D-Mannose1-phosphate <-> PPi + GDP-mannose | cytosol | 2.7.7.13 | CLPA_RS00880 | -
GDP:D-mannose-1-phosphate guanylyltransferase | GDP + D-Mannose1-phosphate <-> Phosphate + GDP-mannose | cytosol | 2.7.7.22 | CLPA_RS03125 and CLPA_RS17465 | -